AGORA2 Salmonella enterica subsp enterica serovar Montevideo str 366867: Nucleotide salvage pathway
Organism: Salmonella enterica subsp enterica serovar Montevideo str 366867
4 reactions and 6 genes.

- Adenine + 5-Phospho-alpha-D-ribose 1-diphosphate → AMP + Diphosphate in the cytosol. Adenine Phosphoribosyltransferase (EC 2.4.2.7, 2.4.2.8), encoded by WP_000127350.1 or SEEM867_RS02115.
- Guanine + 5-Phospho-alpha-D-ribose 1-diphosphate → GMP + Diphosphate in the cytosol. Guanine Phosphoribosyltransferase (EC 2.4.2.22, 2.4.2.7, 2.4.2.8), encoded by SEEM867_RS16910 or SEEM867_RS01355.
- Hypoxanthine + 5-Phospho-alpha-D-ribose 1-diphosphate → IMP + Diphosphate in the cytosol. Hypoxanthine Phosphoribosyltransferase (Hypoxanthine) (EC 2.4.2.8), encoded by SEEM867_RS16910.
- 5-Phospho-alpha-D-ribose 1-diphosphate + uracil → Diphosphate + UMP in the cytosol. uracil phosphoribosyltransferase (EC 2.4.2.9), encoded by (SEEM867_RS13575 or WP_000706208.1) and unknown gene.